Pathway: Chlorocyclohexane and chlorobenzene degradation - Salmonella enterica subsp. enterica serovar Heidelberg CFSAN002069
KEGG pathway senh00361
Organism: Salmonella enterica subsp. enterica serovar Heidelberg CFSAN002069 (Prokaryotes > Bacteria > Enterobacteria > Salmonella)
The steps and any description are KEGG's general ones. This genome's genes are matched to them by orthology.
Only part of this genome's gene assignments is listed here.
Class: Metabolism > Xenobiotics biodegradation and metabolism

Reactions
- 2,5-Dichloro-carboxymethylenebut-2-en-4-olide => 2,5-Dichloro-4-oxohex-2-enedioate. 2,5-Dichloro-carboxymethylenebut-2-en-4-olide + H2O <=> 2,5-Dichloro-4-oxohex-2-enedioate (R06835, EC 3.1.1.45). Catalysed by carboxymethylenebutenolidase: CFSAN002069_12220.
- cis-2-Chloro-4-carboxymethylenebut-2-en-1,4-olide => 2-Chloromaleylacetate. cis-2-Chloro-4-carboxymethylenebut-2-en-1,4-olide + H2O <=> 2-Chloromaleylacetate (R05511, EC 3.1.1.45). Catalysed by carboxymethylenebutenolidase: CFSAN002069_12220.
- trans-4-Carboxymethylenebut-2-en-4-olide => 2-Maleylacetate. trans-4-Carboxymethylenebut-2-en-4-olide + H2O <=> 2-Maleylacetate (R06838, EC 3.1.1.45). Catalysed by carboxymethylenebutenolidase: CFSAN002069_12220.
- cis-4-Carboxymethylenebut-2-en-4-olide => 2-Maleylacetate. cis-4-Carboxymethylenebut-2-en-4-olide + H2O <=> 2-Maleylacetate (R03893, EC 3.1.1.45). Catalysed by carboxymethylenebutenolidase: CFSAN002069_12220.
- Protoanemonin => cis-Acetylacrylate. Protoanemonin + H2O <=> cis-Acetylacrylate (R05510, EC 3.1.1.45). Catalysed by carboxymethylenebutenolidase: CFSAN002069_12220.
- 2,3,5-Trichlorodienelactone => 2,3,5-Trichloromaleylacetate. 2,3,5-Trichlorodienelactone + H2O <=> 2,3,5-Trichloromaleylacetate (R09136, EC 3.1.1.45). Catalysed by carboxymethylenebutenolidase: CFSAN002069_12220.
